# Cardiolipin Biosynthesis CL(i-14:0/a-13:0/i-16:0/i-24:0)[rac] (SMP0409709)

Organism: Mus musculus
Category: Metabolite Pathway / Metabolic

## Description
Cardiolipin (CL) is an important component of the inner mitochondrial membrane where it constitutes about 20% of the total lipid composition. It is essential for the optimal function of numerous enzymes that are involved in mitochondrial energy metabolism (Wikipedia). Cardiolipin biosynthesis occurs mainly in the mitochondria, but there also exists an alternative synthesis route for CDP-diacylglycerol that takes place in the endoplasmic reticulum. This second route may supplement this pathway. All membrane-localized enzymes are coloured dark green in the image. First, dihydroxyacetone phosphate (or glycerone phosphate) from glycolysis is used by the cytosolic enzyme glycerol-3-phosphate dehydrogenase [NAD(+)] to synthesize sn-glycerol 3-phosphate. Second, the mitochondrial outer membrane enzyme glycerol-3-phosphate acyltransferase esterifies an acyl-group to the sn-1 position of sn-glycerol 3-phosphate to form 1-acyl-sn-glycerol 3-phosphate (lysophosphatidic acid or LPA). Third, the enzyme 1-acyl-sn-glycerol-3-phosphate acyltransferase converts LPA into phosphatidic acid (PA or 1,2-diacyl-sn-glycerol 3-phosphate) by esterifying an acyl-group to the sn-2 position of the glycerol backbone. PA is then transferred to the inner mitochondrial membrane to continue cardiolipin synthesis. Fourth, magnesium-dependent phosphatidate cytidylyltransferase catalyzes the conversion of PA into CDP-diacylglycerol. Fifth, CDP-diacylglycerol--glycerol-3-phosphate 3-phosphatidyltransferase synthesizes phosphatidylglycerophosphate (PGP). Sixth, phosphatidylglycerophosphatase and protein-tyrosine phosphatase dephosphorylates PGP to form phosphatidylglycerol (PG). Last, cardiolipin synthase catalyzes the synthesis of cardiolipin by transferring a phosphatidyl group from a second CDP-diacylglycerol to PG. It requires a divalent metal cation cofactor.

## References
PMID 3027100, PMID 3755721, PMID 3015943, PMID 1721057, PMID 16682971, PMID 16141072